A KEGG organism pathway
Organism: Klebsiella michiganensis HKOPL1 (Prokaryotes > Bacteria > Enterobacteria > Klebsiella) (part 1 of 3)
Derived from the reference map by orthology, which does not show that the pathway is active here.

## Reaction sequence 1
1) L-Glutamate <=> L-Glutamyl-tRNA(Glu). tRNA(Glu) + L-Glutamate + ATP <=> L-Glutamyl-tRNA(Glu) + Diphosphate + AMP (R05578, EC 6.1.1.17). Catalysed by glutamyl-tRNA synthetase: gltX (J415_10845).
2) L-Glutamyl-tRNA(Glu) <=> (S)-4-Amino-5-oxopentanoate. L-Glutamyl-tRNA(Glu) + NADPH + H+ <=> (S)-4-Amino-5-oxopentanoate + tRNA(Glu) + NADP+ (R04109, EC 1.2.1.70). Catalysed by glutamyl-tRNA reductase: hemA (J415_14455).
3) (S)-4-Amino-5-oxopentanoate <=> 5-Aminolevulinate. 5-Aminolevulinate <=> (S)-4-Amino-5-oxopentanoate (R02272, EC 5.4.3.8). Catalysed by glutamate-1-semialdehyde 2,1-aminomutase: J415_26335.
4) 5-Aminolevulinate <=> Porphobilinogen. 2 5-Aminolevulinate <=> Porphobilinogen + 2 H2O (R00036, EC 4.2.1.24). Catalysed by porphobilinogen synthase: J415_25290.
5) Porphobilinogen <=> Hydroxymethylbilane. 4 Porphobilinogen + H2O <=> Hydroxymethylbilane + 4 Ammonia (R00084, EC 2.5.1.61). Catalysed by hydroxymethylbilane synthase: hemC (J415_02125).
6) Hydroxymethylbilane <=> Uroporphyrinogen III. Hydroxymethylbilane <=> Uroporphyrinogen III + H2O (R03165, EC 4.2.1.75). Catalysed by uroporphyrinogen-III synthase: hemD (J415_02130).
7) Uroporphyrinogen III <=> Coproporphyrinogen III. Uroporphyrinogen III <=> Coproporphyrinogen III + 4 CO2 (R03197, EC 4.1.1.37). Catalysed by uroporphyrinogen decarboxylase: hemE (J415_01765).
8) Coproporphyrinogen III <=> Protoporphyrinogen IX. Coproporphyrinogen III + Oxygen <=> Protoporphyrinogen IX + 2 CO2 + 2 H2O (R03220, EC 1.3.3.3). Catalysed by coproporphyrinogen III oxidase: J415_10690. Alternatively: Coproporphyrinogen III + 2 S-Adenosyl-L-methionine <=> Protoporphyrinogen IX + 2 CO2 + 2 L-Methionine + 2 5'-Deoxyadenosine (R06895, EC 1.3.98.3). Catalysed by oxygen-independent coproporphyrinogen III oxidase: J415_02865.
9) Protoporphyrinogen IX <=> Protoporphyrin. Protoporphyrinogen IX + 3 Quinone <=> Protoporphyrin + 3 Hydroquinone (R09489, EC 1.3.5.3). Catalysed by menaquinone-dependent protoporphyrinogen oxidase: hemG (J415_01890).
10) Protoporphyrin <=> Heme. Protoporphyrin + Fe2+ <=> Heme + 2 H+ (R00310, EC 4.98.1.1). Catalysed by protoporphyrin/coproporphyrin ferrochelatase: hemH (J415_24535).

## Reaction sequence 2
1) Pyruvate <=> (S)-2-Acetolactate. (S)-2-Acetolactate + CO2 <=> 2 Pyruvate (R00226, EC 2.2.1.6). Catalysed by acetolactate synthase I/II/III large subunit: J415_02300, J415_03315, J415_15200, J415_26850; acetolactate synthase I/III small subunit: J415_03320, ilvH (J415_26845); acetolactate synthase II small subunit: ilvM (J415_02295).
2) (S)-2-Acetolactate <=> 3-Hydroxy-3-methyl-2-oxobutanoic acid (R05071, EC 1.1.1.86). Catalysed by ketol-acid reductoisomerase: J415_02270.
3) 3-Hydroxy-3-methyl-2-oxobutanoic acid <=> (R)-2,3-Dihydroxy-3-methylbutanoate. (R)-2,3-Dihydroxy-3-methylbutanoate + NADP+ <=> 3-Hydroxy-3-methyl-2-oxobutanoic acid + NADPH + H+ (R04440, EC 1.1.1.86). Catalysed by ketol-acid reductoisomerase: J415_02270.
* Alternative to steps 2-3: (S)-2-Acetolactate => (R)-2,3-Dihydroxy-3-methylbutanoate. (R)-2,3-Dihydroxy-3-methylbutanoate + NADP+ <=> (S)-2-Acetolactate + NADPH + H+ (R04439, EC 1.1.1.86). Catalysed by ketol-acid reductoisomerase: J415_02270.
4) (R)-2,3-Dihydroxy-3-methylbutanoate <=> 3-Methyl-2-oxobutanoic acid. (R)-2,3-Dihydroxy-3-methylbutanoate <=> 3-Methyl-2-oxobutanoic acid + H2O (R04441, EC 4.2.1.9). Catalysed by dihydroxy-acid dehydratase: J415_02285.
5) 3-Methyl-2-oxobutanoic acid <=> L-Valine. L-Valine + 2-Oxoglutarate <=> 3-Methyl-2-oxobutanoic acid + L-Glutamate (R01214, EC 2.6.1.42). Catalysed by branched-chain amino acid aminotransferase: J415_02290, J415_21040.
6) New starting compound: 2-Oxobutanoate <=> (S)-2-Aceto-2-hydroxybutanoate. Pyruvate + 2-Oxobutanoate <=> (S)-2-Aceto-2-hydroxybutanoate + CO2 (R08648, EC 2.2.1.6). Catalysed by acetolactate synthase I/II/III large subunit: J415_02300, J415_03315, J415_15200, J415_26850; acetolactate synthase I/III small subunit: J415_03320, ilvH; acetolactate synthase II small subunit: ilvM.
7) (S)-2-Aceto-2-hydroxybutanoate <=> (R)-3-Hydroxy-3-methyl-2-oxopentanoate (R05069, EC 1.1.1.86). Catalysed by ketol-acid reductoisomerase: J415_02270.
8) (R)-3-Hydroxy-3-methyl-2-oxopentanoate <=> (R)-2,3-Dihydroxy-3-methylpentanoate. (R)-2,3-Dihydroxy-3-methylpentanoate + NADP+ <=> (R)-3-Hydroxy-3-methyl-2-oxopentanoate + NADPH + H+ (R05068, EC 1.1.1.86). Catalysed by ketol-acid reductoisomerase: J415_02270.
9) (R)-2,3-Dihydroxy-3-methylpentanoate <=> (S)-3-Methyl-2-oxopentanoic acid. (R)-2,3-Dihydroxy-3-methylpentanoate <=> (S)-3-Methyl-2-oxopentanoic acid + H2O (R05070, EC 4.2.1.9). Catalysed by dihydroxy-acid dehydratase: J415_02285.
10) (S)-3-Methyl-2-oxopentanoic acid <=> L-Isoleucine. L-Isoleucine + 2-Oxoglutarate <=> (S)-3-Methyl-2-oxopentanoic acid + L-Glutamate (R02199, EC 2.6.1.42). Catalysed by branched-chain amino acid aminotransferase: J415_02290, J415_21040.

## Reaction sequence 3
1) 5-Phospho-alpha-D-ribose 1-diphosphate <=> 1-(5-Phospho-D-ribosyl)-ATP. 1-(5-Phospho-D-ribosyl)-ATP + Diphosphate <=> ATP + 5-Phospho-alpha-D-ribose 1-diphosphate (R01071, EC 2.4.2.17). Catalysed by ATP phosphoribosyltransferase: hisG (J415_12565).
2) 1-(5-Phospho-D-ribosyl)-ATP <=> Phosphoribosyl-AMP. 1-(5-Phospho-D-ribosyl)-ATP + H2O <=> Phosphoribosyl-AMP + Diphosphate (R04035, EC 3.6.1.31). Catalysed by phosphoribosyl-AMP cyclohydrolase / phosphoribosyl-ATP pyrophosphohydrolase: J415_12530.
3) Phosphoribosyl-AMP <=> 5-(5-Phospho-D-ribosylaminoformimino)-1-(5-phosphoribosyl)-imidazole-4-carboxamide. Phosphoribosyl-AMP + H2O <=> 5-(5-Phospho-D-ribosylaminoformimino)-1-(5-phosphoribosyl)-imidazole-4-carboxamide (R04037, EC 3.5.4.19). Catalysed by phosphoribosyl-AMP cyclohydrolase / phosphoribosyl-ATP pyrophosphohydrolase: J415_12530.
4) 5-(5-Phospho-D-ribosylaminoformimino)-1-(5-phosphoribosyl)-imidazole-4-carboxamide <=> N-(5'-Phospho-D-1'-ribulosylformimino)-5-amino-1-(5''-phospho-D-ribosyl)-4-imidazolecarboxamide (R04640, EC 5.3.1.16). Catalysed by phosphoribosylformimino-5-aminoimidazole carboxamide ribotide isomerase: J415_12540.
5) N-(5'-Phospho-D-1'-ribulosylformimino)-5-amino-1-(5''-phospho-D-ribosyl)-4-imidazolecarboxamide <=> D-erythro-1-(Imidazol-4-yl)glycerol 3-phosphate. N-(5'-Phospho-D-1'-ribulosylformimino)-5-amino-1-(5''-phospho-D-ribosyl)-4-imidazolecarboxamide + L-Glutamine <=> D-erythro-1-(Imidazol-4-yl)glycerol 3-phosphate + 1-(5'-Phosphoribosyl)-5-amino-4-imidazolecarboxamide + L-Glutamate (R04558, EC 4.3.2.10). Catalysed by imidazole glycerol-phosphate synthase subunit HisF: J415_12535; imidazole glycerol-phosphate synthase subunit HisH: hisH (J415_12545).
6) D-erythro-1-(Imidazol-4-yl)glycerol 3-phosphate <=> 3-(Imidazol-4-yl)-2-oxopropyl phosphate. D-erythro-1-(Imidazol-4-yl)glycerol 3-phosphate <=> 3-(Imidazol-4-yl)-2-oxopropyl phosphate + H2O (R03457, EC 4.2.1.19). Catalysed by imidazoleglycerol-phosphate dehydratase / histidinol-phosphatase: J415_12550.
7) 3-(Imidazol-4-yl)-2-oxopropyl phosphate <=> L-Histidinol phosphate. L-Histidinol phosphate + 2-Oxoglutarate <=> 3-(Imidazol-4-yl)-2-oxopropyl phosphate + L-Glutamate (R03243, EC 2.6.1.9). Catalysed by histidinol-phosphate aminotransferase: J415_12555.
8) L-Histidinol phosphate <=> L-Histidinol. L-Histidinol phosphate + H2O <=> L-Histidinol + Orthophosphate (R03013, EC 3.1.3.15). Catalysed by imidazoleglycerol-phosphate dehydratase / histidinol-phosphatase: J415_12550.
9) L-Histidinol <=> L-Histidinal. L-Histidinol + NAD+ <=> L-Histidinal + NADH + H+ (R03012, EC 1.1.1.23). Catalysed by histidinol dehydrogenase: hisD (J415_12560).
10) L-Histidinal <=> L-Histidine. L-Histidinal + H2O + NAD+ <=> L-Histidine + NADH + H+ (R01163, EC 1.1.1.23). Catalysed by histidinol dehydrogenase: hisD.

## Reaction sequence 4
1) GTP <=> 2,5-Diamino-6-(5-phospho-D-ribosylamino)pyrimidin-4(3H)-one. GTP + 4 H2O <=> Formate + 2,5-Diamino-6-(5-phospho-D-ribosylamino)pyrimidin-4(3H)-one + 2 Orthophosphate (R00425, EC 3.5.4.25). Catalysed by GTP cyclohydrolase II: ribA (J415_19200).
2) 2,5-Diamino-6-(5-phospho-D-ribosylamino)pyrimidin-4(3H)-one <=> 5-Amino-6-(5'-phosphoribosylamino)uracil. 2,5-Diamino-6-(5-phospho-D-ribosylamino)pyrimidin-4(3H)-one + H2O <=> 5-Amino-6-(5'-phosphoribosylamino)uracil + Ammonia (R03459, EC 3.5.4.26). Catalysed by diaminohydroxyphosphoribosylaminopyrimidine deaminase / 5-amino-6-(5-phosphoribosylamino)uracil reductase: ribD (J415_25010).
3) 5-Amino-6-(5'-phosphoribosylamino)uracil <=> 5-Amino-6-(5'-phospho-D-ribitylamino)uracil. 5-Amino-6-(5'-phospho-D-ribitylamino)uracil + NADP+ <=> 5-Amino-6-(5'-phosphoribosylamino)uracil + NADPH + H+ (R03458, EC 1.1.1.193). Catalysed by diaminohydroxyphosphoribosylaminopyrimidine deaminase / 5-amino-6-(5-phosphoribosylamino)uracil reductase: ribD.
4) 5-Amino-6-(5'-phospho-D-ribitylamino)uracil <=> 5-Amino-6-(1-D-ribitylamino)uracil. 5-Amino-6-(5'-phospho-D-ribitylamino)uracil + H2O <=> 5-Amino-6-(1-D-ribitylamino)uracil + Orthophosphate (R07280, EC 3.1.3.104). Catalysed by FMN hydrolase / 5-amino-6-(5-phospho-D-ribitylamino)uracil phosphatase: J415_21995; FMN hydrolase / 5-amino-6-(5-phospho-D-ribitylamino)uracil phosphatase: J415_02065.
5) New starting compound: D-Ribulose 5-phosphate <=> L-3,4-Dihydroxybutan-2-one 4-phosphate. D-Ribulose 5-phosphate <=> L-3,4-Dihydroxybutan-2-one 4-phosphate + Formate (R07281, EC 4.1.99.12). Catalysed by 3,4-dihydroxy 2-butanone 4-phosphate synthase: ribB (J415_06740).
6) 5-Amino-6-(1-D-ribitylamino)uracil + L-3,4-Dihydroxybutan-2-one 4-phosphate <=> 6,7-Dimethyl-8-(D-ribityl)lumazine. 5-Amino-6-(1-D-ribitylamino)uracil + L-3,4-Dihydroxybutan-2-one 4-phosphate <=> 6,7-Dimethyl-8-(D-ribityl)lumazine + 2 H2O + Orthophosphate (R04457, EC 2.5.1.78). Catalysed by 6,7-dimethyl-8-ribityllumazine synthase: J415_25005.
7) 6,7-Dimethyl-8-(D-ribityl)lumazine <=> Riboflavin. 2 6,7-Dimethyl-8-(D-ribityl)lumazine <=> Riboflavin + 5-Amino-6-(1-D-ribitylamino)uracil (R00066, EC 2.5.1.9). Catalysed by riboflavin synthase: J415_15420.
8) Riboflavin <=> FMN. ATP + Riboflavin <=> ADP + FMN (R00549, EC 2.7.1.26). Catalysed by riboflavin kinase / FMN adenylyltransferase: J415_27195.
9) FMN <=> FAD. ATP + FMN <=> Diphosphate + FAD (R00161, EC 2.7.7.2). Catalysed by riboflavin kinase / FMN adenylyltransferase: J415_27195.

## Reaction sequence 5
1) Chorismate <=> Isochorismate (R01717, EC 5.4.4.2). Catalysed by isochorismate synthase: J415_23590; menaquinone-specific isochorismate synthase: J415_11340.
2) Isochorismate <=> 2-Succinyl-5-enolpyruvyl-6-hydroxy-3-cyclohexene-1-carboxylate. Isochorismate + 2-Oxoglutarate <=> 2-Succinyl-5-enolpyruvyl-6-hydroxy-3-cyclohexene-1-carboxylate + CO2 (R08165, EC 2.2.1.9). Catalysed by 2-succinyl-5-enolpyruvyl-6-hydroxy-3-cyclohexene-1-carboxylate synthase: J415_11345.
3) 2-Succinyl-5-enolpyruvyl-6-hydroxy-3-cyclohexene-1-carboxylate <=> (1R,6R)-6-Hydroxy-2-succinylcyclohexa-2,4-diene-1-carboxylate. 2-Succinyl-5-enolpyruvyl-6-hydroxy-3-cyclohexene-1-carboxylate <=> (1R,6R)-6-Hydroxy-2-succinylcyclohexa-2,4-diene-1-carboxylate + Pyruvate (R08166, EC 4.2.99.20). Catalysed by 2-succinyl-6-hydroxy-2,4-cyclohexadiene-1-carboxylate synthase: J415_11350.
4) (1R,6R)-6-Hydroxy-2-succinylcyclohexa-2,4-diene-1-carboxylate <=> 2-Succinylbenzoate. 2-Succinylbenzoate + H2O <=> (1R,6R)-6-Hydroxy-2-succinylcyclohexa-2,4-diene-1-carboxylate (R04031, EC 4.2.1.113). Catalysed by o-succinylbenzoate synthase: J415_11370.
5) 2-Succinylbenzoate <=> 2-Succinylbenzoyl-CoA. ATP + 2-Succinylbenzoate + CoA <=> AMP + Diphosphate + 2-Succinylbenzoyl-CoA (R04030, EC 6.2.1.26). Catalysed by o-succinylbenzoate---CoA ligase: J415_11375.
6) 2-Succinylbenzoyl-CoA <=> 1,4-Dihydroxy-2-naphthoyl-CoA. 2-Succinylbenzoyl-CoA <=> 1,4-Dihydroxy-2-naphthoyl-CoA + H2O (R07263, EC 4.1.3.36). Catalysed by naphthoate synthase: J415_11355.
7) 1,4-Dihydroxy-2-naphthoyl-CoA <=> 1,4-Dihydroxy-2-naphthoate. 1,4-Dihydroxy-2-naphthoyl-CoA + H2O <=> 1,4-Dihydroxy-2-naphthoate + CoA (R07262, EC 3.1.2.28). Catalysed by 1,4-dihydroxy-2-naphthoyl-CoA hydrolase: J415_14810.
8) 1,4-Dihydroxy-2-naphthoate + all-trans-Polyprenyl diphosphate <=> Demethylmenaquinol. all-trans-Polyprenyl diphosphate + 1,4-Dihydroxy-2-naphthoate <=> Demethylmenaquinol + Diphosphate + CO2 (R10757, EC 2.5.1.74). Catalysed by 1,4-dihydroxy-2-naphthoate polyprenyltransferase: J415_02475.
9) Demethylmenaquinol <=> Menaquinol. Demethylmenaquinol + S-Adenosyl-L-methionine <=> Menaquinol + S-Adenosyl-L-homocysteine (R09736, EC 2.1.1.163). Catalysed by demethylmenaquinone methyltransferase / 2-methoxy-6-polyprenyl-1,4-benzoquinol methylase: ubiE (J415_01970).

## Reaction sequence 6
1) L-Glutamyl-tRNA(Glu) <=> (S)-4-Amino-5-oxopentanoate. Reaction R04109 (hemA), as in step 2 of reaction sequence 1.
2) (S)-4-Amino-5-oxopentanoate <=> 5-Aminolevulinate. Reaction R02272 (J415_26335), as in step 3 of reaction sequence 1.
3) 5-Aminolevulinate <=> Porphobilinogen. Reaction R00036 (J415_25290), as in step 4 of reaction sequence 1.
4) Porphobilinogen <=> Hydroxymethylbilane. Reaction R00084 (hemC), as in step 5 of reaction sequence 1.
5) Hydroxymethylbilane <=> Uroporphyrinogen III. Reaction R03165 (hemD), as in step 6 of reaction sequence 1.
6) Uroporphyrinogen III <=> Precorrin 2. 2 S-Adenosyl-L-methionine + Uroporphyrinogen III <=> 2 S-Adenosyl-L-homocysteine + Precorrin 2 (R03194, EC 2.1.1.107). Catalysed by uroporphyrin-III C-methyltransferase / precorrin-2 dehydrogenase / sirohydrochlorin ferrochelatase: cysG (J415_05185), J415_08615; uroporphyrin-III C-methyltransferase: J415_02135.
7) Precorrin 2 <=> Sirohydrochlorin. Precorrin 2 + NAD+ <=> Sirohydrochlorin + NADH + H+ (R03947, EC 1.3.1.76). Catalysed by uroporphyrin-III C-methyltransferase / precorrin-2 dehydrogenase / sirohydrochlorin ferrochelatase: cysG, J415_08615.
8) Sirohydrochlorin <=> Siroheme. Siroheme + 2 H+ <=> Fe2+ + Sirohydrochlorin (R02864, EC 4.99.1.4). Catalysed by uroporphyrin-III C-methyltransferase / precorrin-2 dehydrogenase / sirohydrochlorin ferrochelatase: cysG, J415_08615.

## Reaction sequence 7
1) Chorismate <=> 4-Hydroxybenzoate. 4-Hydroxybenzoate + Pyruvate <=> Chorismate (R01302, EC 4.1.3.40). Catalysed by chorismate lyase: J415_01505.
2) 4-Hydroxybenzoate + all-trans-Polyprenyl diphosphate <=> 4-Hydroxy-3-polyprenylbenzoate. all-trans-Polyprenyl diphosphate + 4-Hydroxybenzoate <=> 4-Hydroxy-3-polyprenylbenzoate + Diphosphate (R05000, EC 2.5.1.39). Catalysed by 4-hydroxybenzoate polyprenyltransferase: ubiA (J415_01500).
3) 4-Hydroxy-3-polyprenylbenzoate <=> 2-Polyprenylphenol. 2-Polyprenylphenol + CO2 <=> 4-Hydroxy-3-polyprenylbenzoate (R04985, EC 4.1.1.98). Catalysed by 4-hydroxy-3-polyprenylbenzoate decarboxylase: J415_01930; flavin prenyltransferase: J415_07435, J415_08700, J415_11080.
4) 2-Polyprenylphenol <=> 2-Polyprenyl-6-hydroxyphenol. 2-Polyprenylphenol + Prephenate + Acceptor <=> 2-Polyprenyl-6-hydroxyphenol + Phenylpyruvate + CO2 + Reduced acceptor (R13439, EC 1.97.1.15). Catalysed by 2-(all-trans-polyprenyl)phenol 6-hydroxylase (prephenate) UbiU: J415_06150; 2-(all-trans-polyprenyl)phenol 6-hydroxylase (prephenate) UbiV: J415_06145.
5) 2-Polyprenyl-6-hydroxyphenol <=> 2-Polyprenyl-6-methoxyphenol. 2-Polyprenyl-6-hydroxyphenol + S-Adenosyl-L-methionine <=> 2-Polyprenyl-6-methoxyphenol + S-Adenosyl-L-homocysteine (R08769, EC 2.1.1.222). Catalysed by 2-polyprenyl-6-hydroxyphenyl methylase / 3-demethylubiquinone-9 3-methyltransferase: J415_11510.
6) 2-Polyprenyl-6-methoxyphenol <=> 2-Methoxy-6-all-trans-polyprenyl-1,4-benzoquinol. 2-Polyprenyl-6-methoxyphenol + Prephenate + Acceptor <=> 2-Methoxy-6-all-trans-polyprenyl-1,4-benzoquinol + Phenylpyruvate + CO2 + Reduced acceptor (R13440, EC 1.97.1.15). Catalysed by 2-(all-trans-polyprenyl)phenol 6-hydroxylase (prephenate) UbiU: J415_06150; 2-(all-trans-polyprenyl)phenol 6-hydroxylase (prephenate) UbiV: J415_06145.
7) 2-Methoxy-6-all-trans-polyprenyl-1,4-benzoquinol <=> 5-Methoxy-2-methyl-3-(all-trans-polyprenyl)benzene-1,4-diol. S-Adenosyl-L-methionine + 2-Methoxy-6-all-trans-polyprenyl-1,4-benzoquinol <=> S-Adenosyl-L-homocysteine + 5-Methoxy-2-methyl-3-(all-trans-polyprenyl)benzene-1,4-diol (R09737, EC 2.1.1.201). Catalysed by demethylmenaquinone methyltransferase / 2-methoxy-6-polyprenyl-1,4-benzoquinol methylase: ubiE.
8) 5-Methoxy-2-methyl-3-(all-trans-polyprenyl)benzene-1,4-diol <=> 3-Demethylubiquinol. 5-Methoxy-2-methyl-3-(all-trans-polyprenyl)benzene-1,4-diol + Prephenate + Acceptor <=> 3-Demethylubiquinol + Phenylpyruvate + CO2 + Reduced acceptor (R13441, EC 1.97.1.15). Catalysed by 2-(all-trans-polyprenyl)phenol 6-hydroxylase (prephenate) UbiU: J415_06150; 2-(all-trans-polyprenyl)phenol 6-hydroxylase (prephenate) UbiV: J415_06145.
9) 3-Demethylubiquinol <=> Ubiquinol. S-Adenosyl-L-methionine + 3-Demethylubiquinol <=> S-Adenosyl-L-homocysteine + Ubiquinol (R12657, EC 2.1.1.64). Catalysed by 2-polyprenyl-6-hydroxyphenyl methylase / 3-demethylubiquinone-9 3-methyltransferase: J415_11510.

## Reaction sequence 8
1) Chorismate <=> Anthranilate. Chorismate + Ammonia <=> Anthranilate + Pyruvate + H2O (R00985, EC 4.1.3.27). Catalysed by anthranilate synthase component I: J415_19275; anthranilate synthase/phosphoribosyltransferase: J415_19280. Alternatively: Chorismate + L-Glutamine <=> Anthranilate + Pyruvate + L-Glutamate (R00986, EC 4.1.3.27). Catalysed by anthranilate synthase component I: J415_19275; anthranilate synthase/phosphoribosyltransferase: J415_19280.
2) Anthranilate <=> N-(5-Phospho-D-ribosyl)anthranilate. N-(5-Phospho-D-ribosyl)anthranilate + Diphosphate <=> Anthranilate + 5-Phospho-alpha-D-ribose 1-diphosphate (R01073, EC 2.4.2.18). Catalysed by anthranilate synthase/phosphoribosyltransferase: J415_19280.
3) N-(5-Phospho-D-ribosyl)anthranilate <=> 1-(2-Carboxyphenylamino)-1-deoxy-D-ribulose 5-phosphate (R03509, EC 5.3.1.24). Catalysed by indole-3-glycerol phosphate synthase / phosphoribosylanthranilate isomerase: J415_19285.
4) 1-(2-Carboxyphenylamino)-1-deoxy-D-ribulose 5-phosphate <=> Indoleglycerol phosphate. 1-(2-Carboxyphenylamino)-1-deoxy-D-ribulose 5-phosphate <=> Indoleglycerol phosphate + CO2 + H2O (R03508, EC 4.1.1.48). Catalysed by indole-3-glycerol phosphate synthase / phosphoribosylanthranilate isomerase: J415_19285.
5) Indoleglycerol phosphate <=> L-Tryptophan. L-Serine + Indoleglycerol phosphate <=> L-Tryptophan + D-Glyceraldehyde 3-phosphate + H2O (R02722, EC 4.2.1.20). Catalysed by tryptophan synthase alpha chain: trpA (J415_19295); tryptophan synthase beta chain: J415_19290.

## Reaction sequence 9
1) D-Glucose 1-phosphate <=> ADP-glucose. ATP + D-Glucose 1-phosphate <=> Diphosphate + ADP-glucose (R00948, EC 2.7.7.27). Catalysed by glucose-1-phosphate adenylyltransferase: glgC (J415_05035).
2) ADP-glucose <=> Amylose. ADP-glucose + Amylose <=> ADP + Amylose (R02421, EC 2.4.1.21). Catalysed by starch synthase: glgA (J415_05040).
3) Amylose <=> Starch (R02110, EC 2.4.1.18). Catalysed by 1,4-alpha-glucan branching enzyme: J415_05025.
4) Starch <=> Maltodextrin. Starch + n H2O <=> (n+1) Maltodextrin (R11261, EC 3.2.1.68). Catalysed by isoamylase: J415_17155.
5) Maltodextrin <=> 1-alpha-D-[(1->4)-alpha-D-Glucosyl](n-1)-alpha-D-glucopyranoside (R01824, EC 5.4.99.15). Catalysed by (1->4)-alpha-D-glucan 1-alpha-D-glucosylmutase: J415_17160.
6) 1-alpha-D-[(1->4)-alpha-D-Glucosyl](n-1)-alpha-D-glucopyranoside <=> alpha,alpha-Trehalose. 1-alpha-D-[(1->4)-alpha-D-Glucosyl](n-1)-alpha-D-glucopyranoside + H2O <=> alpha,alpha-Trehalose + Maltodextrin (R11256, EC 3.2.1.141). Catalysed by maltooligosyltrehalose trehalohydrolase: J415_17165.

## Reaction sequence 10
1) L-Valine <=> 3-Methyl-2-oxobutanoic acid. Reaction R01214 (J415_02290, J415_21040), as in step 5 of reaction sequence 2.
2) 3-Methyl-2-oxobutanoic acid <=> 2-Dehydropantoate. 5,10-Methylenetetrahydrofolate + 3-Methyl-2-oxobutanoic acid + H2O <=> Tetrahydrofolate + 2-Dehydropantoate (R01226, EC 2.1.2.11). Catalysed by 3-methyl-2-oxobutanoate hydroxymethyltransferase: panB (J415_26495).
3) 2-Dehydropantoate <=> (R)-Pantoate. (R)-Pantoate + NADP+ <=> 2-Dehydropantoate + NADPH + H+ (R02472, EC 1.1.1.169). Catalysed by 2-dehydropantoate 2-reductase: J415_16725, J415_24950.
4) New starting compound: L-Aspartate <=> beta-Alanine. L-Aspartate <=> beta-Alanine + CO2 (R00489, EC 4.1.1.11). Catalysed by aspartate 1-decarboxylase: J415_26505.
5) (R)-Pantoate + beta-Alanine <=> Pantothenate. ATP + (R)-Pantoate + beta-Alanine <=> AMP + Diphosphate + Pantothenate (R02473, EC 6.3.2.1). Catalysed by pantoate--beta-alanine ligase: panC (J415_26500).

## Reaction sequence 11
1) 3-Methyl-2-oxobutanoic acid + Acetyl-CoA <=> alpha-Isopropylmalate. alpha-Isopropylmalate + CoA <=> Acetyl-CoA + 3-Methyl-2-oxobutanoic acid + H2O (R01213, EC 2.3.3.13). Catalysed by 2-isopropylmalate synthase: J415_09220, J415_26860.
2) alpha-Isopropylmalate <=> (2R,3S)-3-Isopropylmalate. alpha-Isopropylmalate <=> 2-Isopropylmaleate + H2O (R03968, EC 4.2.1.33). Catalysed by 3-isopropylmalate/(R)-2-methylmalate dehydratase large subunit: J415_26870; 3-isopropylmalate/(R)-2-methylmalate dehydratase small subunit: leuD (J415_26875). Then: (2R,3S)-3-Isopropylmalate <=> 2-Isopropylmaleate + H2O (R04001, EC 4.2.1.33). Catalysed by 3-isopropylmalate/(R)-2-methylmalate dehydratase large subunit: J415_26870; 3-isopropylmalate/(R)-2-methylmalate dehydratase small subunit: leuD.
3) (2R,3S)-3-Isopropylmalate => 4-Methyl-2-oxopentanoate. (2R,3S)-3-Isopropylmalate + NAD+ <=> (2S)-2-Isopropyl-3-oxosuccinate + NADH + H+ (R04426, EC 1.1.1.85). Catalysed by 3-isopropylmalate dehydrogenase: J415_26865. Then: 4-Methyl-2-oxopentanoate + CO2 <=> (2S)-2-Isopropyl-3-oxosuccinate (R01652). Non-enzymatic.

## Reaction sequence 12
1) D-Glucose 1-phosphate <=> dTDP-glucose. dTTP + D-Glucose 1-phosphate <=> Diphosphate + dTDP-glucose (R02328, EC 2.7.7.24). Catalysed by glucose-1-phosphate thymidylyltransferase: J415_12455.
2) dTDP-glucose <=> dTDP-4-oxo-6-deoxy-D-glucose. dTDP-glucose <=> dTDP-4-oxo-6-deoxy-D-glucose + H2O (R06513, EC 4.2.1.46). Catalysed by dTDP-glucose 4,6-dehydratase: J415_12450.
3) dTDP-4-oxo-6-deoxy-D-glucose <=> dTDP-4-dehydro-beta-L-rhamnose (R06514, EC 5.1.3.13). Catalysed by dTDP-4-dehydrorhamnose 3,5-epimerase: J415_12465.
4) dTDP-4-dehydro-beta-L-rhamnose <=> dTDP-L-rhamnose. dTDP-L-rhamnose + NADP+ <=> dTDP-4-dehydro-beta-L-rhamnose + NADPH + H+ (R02777, EC 1.1.1.133). Catalysed by dTDP-4-dehydrorhamnose reductase: J415_12460.

## Reaction sequence 13
1) Chorismate <=> Prephenate (R01715, EC 5.4.99.5). Catalysed by chorismate mutase: J415_18965; chorismate mutase / prephenate dehydratase: pheA (J415_09780); chorismate mutase / prephenate dehydrogenase: tyrA (J415_09770).
2) Prephenate <=> Phenylpyruvate. Prephenate <=> Phenylpyruvate + H2O + CO2 (R01373, EC 4.2.1.51, 4.2.1.91). Catalysed by cyclohexadienyl dehydratase: J415_09375; chorismate mutase / prephenate dehydratase: pheA.
3) Phenylpyruvate <=> L-Phenylalanine. L-Phenylalanine + 2-Oxoglutarate <=> Phenylpyruvate + L-Glutamate (R00694, EC 2.6.1.1, 2.6.1.57, 2.6.1.9). Catalysed by aspartate aminotransferase: J415_21200; aspartate aminotransferase: J415_21490; histidinol-phosphate aminotransferase: J415_12555; aromatic-amino-acid transaminase: J415_01435.

## Reaction sequence 14
1) L-Serine <=> O-Acetyl-L-serine. L-Serine + Acetyl-CoA <=> O-Acetyl-L-serine + CoA (R00586, EC 2.3.1.30). Catalysed by serine O-acetyltransferase: cysE (J415_03955), J415_18935.
2) O-Acetyl-L-serine + Hydrogen sulfide <=> L-Cysteine. O-Acetyl-L-serine + Hydrogen sulfide <=> L-Cysteine + Acetate (R00897, EC 2.5.1.47). Catalysed by cysteine synthase: J415_10795, J415_24785.

## Reaction sequence 15 (genes listed for only part of it)
1) Dimethylallyl diphosphate + Isopentenyl diphosphate <=> Geranyl diphosphate. Dimethylallyl diphosphate + Isopentenyl diphosphate <=> Diphosphate + Geranyl diphosphate (R01658, EC 2.5.1.1). Catalysed by farnesyl diphosphate synthase: J415_24970.
2) Geranyl diphosphate + Isopentenyl diphosphate <=> trans,trans-Farnesyl diphosphate. Geranyl diphosphate + Isopentenyl diphosphate <=> Diphosphate + trans,trans-Farnesyl diphosphate (R02003, EC 2.5.1.10). Catalysed by farnesyl diphosphate synthase: J415_24970.
3) trans,trans-Farnesyl diphosphate + Isopentenyl diphosphate <=> Geranylgeranyl diphosphate. Reaction R02061. No gene is listed for this step.

## Reaction sequence 16 (genes listed for only part of it)
1) Chorismate <=> 4-Hydroxybenzoate. Reaction R01302 (J415_01505), as in step 1 of reaction sequence 7.
2) 4-Hydroxybenzoate + all-trans-Polyprenyl diphosphate <=> 4-Hydroxy-3-polyprenylbenzoate. Reaction R05000 (ubiA), as in step 2 of reaction sequence 7.
3) 4-Hydroxy-3-polyprenylbenzoate <=> 2-Polyprenylphenol. Reaction R04985 (J415_01930, J415_07435, J415_08700, J415_11080), as in step 3 of reaction sequence 7.
4) 2-Polyprenylphenol <=> 2-Polyprenyl-6-hydroxyphenol. Reaction R08768. No gene is listed for this step.
5) 2-Polyprenyl-6-hydroxyphenol <=> 2-Polyprenyl-6-methoxyphenol. Reaction R08769 (J415_11510), as in step 5 of reaction sequence 7.
6) 2-Polyprenyl-6-methoxyphenol <=> 2-Methoxy-6-all-trans-polyprenyl-1,4-benzoquinol. 2-Polyprenyl-6-methoxyphenol + Oxygen <=> 2-Methoxy-6-all-trans-polyprenyl-1,4-benzoquinol + H2O (R12658, EC 1.14.13.-). Catalysed by 2-octaprenyl-6-methoxyphenol hydroxylase: J415_07280.
7) 2-Methoxy-6-all-trans-polyprenyl-1,4-benzoquinol <=> 5-Methoxy-2-methyl-3-(all-trans-polyprenyl)benzene-1,4-diol. Reaction R09737 (ubiE), as in step 7 of reaction sequence 7.
8) 5-Methoxy-2-methyl-3-(all-trans-polyprenyl)benzene-1,4-diol <=> 3-Demethylubiquinol. 5-Methoxy-2-methyl-3-(all-trans-polyprenyl)benzene-1,4-diol + Reduced acceptor + Oxygen <=> 3-Demethylubiquinol + Acceptor + H2O (R12067, EC 1.14.99.60). Catalysed by 3-demethoxyubiquinol 3-hydroxylase: ubiF (J415_23205).
9) 3-Demethylubiquinol <=> Ubiquinol. Reaction R12657 (J415_11510), as in step 9 of reaction sequence 7.

## Reaction sequence 17 (genes listed for only part of it)
1) D-Glyceraldehyde 3-phosphate + Pyruvate <=> 1-Deoxy-D-xylulose 5-phosphate. Reaction R05636. No gene is listed for this step.
2) 1-Deoxy-D-xylulose 5-phosphate <=> 2-C-Methyl-D-erythritol 4-phosphate. 2-C-Methyl-D-erythritol 4-phosphate + NADP+ <=> 1-Deoxy-D-xylulose 5-phosphate + NADPH + H+ (R05688, EC 1.1.1.267). Catalysed by 1-deoxy-D-xylulose-5-phosphate reductoisomerase: J415_26245.
3) 2-C-Methyl-D-erythritol 4-phosphate <=> 4-(Cytidine 5'-diphospho)-2-C-methyl-D-erythritol. 2-C-Methyl-D-erythritol 4-phosphate + CTP <=> 4-(Cytidine 5'-diphospho)-2-C-methyl-D-erythritol + Diphosphate (R05633, EC 2.7.7.60). Catalysed by 2-C-methyl-D-erythritol 4-phosphate cytidylyltransferase: ispD (J415_08645).
4) 4-(Cytidine 5'-diphospho)-2-C-methyl-D-erythritol <=> 2-Phospho-4-(cytidine 5'-diphospho)-2-C-methyl-D-erythritol. 4-(Cytidine 5'-diphospho)-2-C-methyl-D-erythritol + ATP <=> 2-Phospho-4-(cytidine 5'-diphospho)-2-C-methyl-D-erythritol + ADP (R05634, EC 2.7.1.148). Catalysed by 4-diphosphocytidyl-2-C-methyl-D-erythritol kinase: ipk (J415_14445).
5) 2-Phospho-4-(cytidine 5'-diphospho)-2-C-methyl-D-erythritol <=> 2-C-Methyl-D-erythritol 2,4-cyclodiphosphate. 2-Phospho-4-(cytidine 5'-diphospho)-2-C-methyl-D-erythritol <=> 2-C-Methyl-D-erythritol 2,4-cyclodiphosphate + CMP (R05637, EC 4.6.1.12). Catalysed by 2-C-methyl-D-erythritol 2,4-cyclodiphosphate synthase: ispF (J415_08650).
6) 2-C-Methyl-D-erythritol 2,4-cyclodiphosphate <=> 1-Hydroxy-2-methyl-2-butenyl 4-diphosphate. 2-C-Methyl-D-erythritol 2,4-cyclodiphosphate + 2 Reduced ferredoxin <=> 1-Hydroxy-2-methyl-2-butenyl 4-diphosphate + H2O + 2 Oxidized ferredoxin (R08689, EC 1.17.7.1). Catalysed by (E)-4-hydroxy-3-methylbut-2-enyl-diphosphate synthase: ispG (J415_10200). Alternatively: 1-Hydroxy-2-methyl-2-butenyl 4-diphosphate + H2O + Oxidized flavodoxin <=> 2-C-Methyl-D-erythritol 2,4-cyclodiphosphate + Reduced flavodoxin (R10859, EC 1.17.7.3). Catalysed by (E)-4-hydroxy-3-methylbut-2-enyl-diphosphate synthase: ispG.
7) 1-Hydroxy-2-methyl-2-butenyl 4-diphosphate <=> Isopentenyl diphosphate. 1-Hydroxy-2-methyl-2-butenyl 4-diphosphate + 2 Reduced ferredoxin + 2 H+ <=> Isopentenyl diphosphate + 2 Oxidized ferredoxin + H2O (R05884, EC 1.17.7.4). Catalysed by 4-hydroxy-3-methylbut-2-en-1-yl diphosphate reductase: ispH (J415_27175).
8) Isopentenyl diphosphate <=> Dimethylallyl diphosphate (R01123, EC 5.3.3.2). Catalysed by isopentenyl-diphosphate Delta-isomerase: J415_07425.

## Reaction sequence 18
1) L-Aspartate <=> 4-Phospho-L-aspartate. ATP + L-Aspartate <=> ADP + 4-Phospho-L-aspartate (R00480, EC 2.7.2.4). Catalysed by aspartate kinase: J415_01585; bifunctional aspartokinase / homoserine dehydrogenase 1: thrA (J415_27325); bifunctional aspartokinase / homoserine dehydrogenase 2: metL (J415_02430).

This pathway is Biosynthesis of secondary metabolites - Klebsiella michiganensis HKOPL1.
KEGG pathway koy01110
Class: Pathway map
